De Novo Triacylglycerol Biosynthesis TG(10:0/19:0/19:0) (SMP0108514, PW109556)

Organism: Bos taurus
Category: Metabolic

Summary:
A triglyceride (TG, triacylglycerol, TAG, or triacylglyceride) is an ester derived from glycerol and three fatty acids. Triglycerides are the main constituents of body fat in humans and other animals, as well as vegetable fat. They are also present in the blood to enable the bidirectional transference of adipose fat and blood glucose from the liver, and are a major component of human skin oils (Wikipedia). De novo biosynthesis of triglycerides is also known as the phosphatidic acid pathway, and it is mainly associated with the liver and adipose tissue. All membrane-localized enzymes are coloured dark green in the image. First, dihydroxyacetone phosphate (or glycerone phosphate) from glycolysis is used by the cytosolic enzyme glycerol-3-phosphate dehydrogenase [NAD(+)] to synthesize sn-glycerol 3-phosphate. Second, the mitochondrial outer membrane enzyme glycerol-3-phosphate acyltransferase esterifies an acyl-group to the sn-1 position of sn-glycerol 3-phosphate to form 1-acyl-sn-glycerol 3-phosphate (lysophosphatidic acid or LPA). The next three steps are localized to the endoplasmic reticulum membrane. The enzyme 1-acyl-sn-glycerol-3-phosphate acyltransferase converts LPA into phosphatidic acid (1,2-diacyl-sn-glycerol 3-phosphate) by esterifying an acyl-group to the sn-2 position of the glycerol backbone. Next, magnesium-dependent phosphatidate phosphatase catalyzes the conversion of phosphatidic acid into diacylglycerol. Last, the enzyme diacylglycerol O-acyltransferase synthesizes triacylglycerol from diacylglycerol and a fatty acyl-CoA.

Proteins:
Glycerol-3-phosphate dehydrogenase [NAD(+)], cytoplasmic (GPD1, Q5EA88); Dihydroxyacetone phosphate acyltransferase (GNPAT, A4IF87); Lipin 1 (LPIN1, E1BPE8); Diacylglycerol O-acyltransferase 1 (DGAT1, Q8MK44); 1-acyl-sn-glycerol-3-phosphate acyltransferase alpha (AGPAT1, Q95JH2)

Metabolites:
Coenzyme A; DG(10:0/19:0/0:0); Decanoyl-CoA; Dihydroxyacetone phosphate; Glycerol 3-phosphate; Hydrogen Ion; LPA(10:0/0:0); NAD; NADH; Nonadecanoyl-CoA; PA(10:0/19:0); Phosphate; TG(10:0/19:0/19:0); Water

Reactions and transport:
1. NADH + Dihydroxyacetone phosphate + Hydrogen Ion => NAD + Glycerol 3-phosphate; catalyst: Glycerol-3-phosphate dehydrogenase [NAD(+)], cytoplasmic (GPD1)
2. Decanoyl-CoA + Glycerol 3-phosphate => Coenzyme A + LPA(10:0/0:0); catalyst: Dihydroxyacetone phosphate acyltransferase (GNPAT)
3. Transport: LPA(10:0/0:0) [Mitochondrial Outer Membrane] => LPA(10:0/0:0) [Endoplasmic Reticulum Membrane]
4. Nonadecanoyl-CoA + LPA(10:0/0:0) => Coenzyme A + PA(10:0/19:0); catalyst: 1-acyl-sn-glycerol-3-phosphate acyltransferase alpha (AGPAT1)
5. Water + PA(10:0/19:0) => Phosphate + DG(10:0/19:0/0:0); catalyst: Lipin 1 (LPIN1)
6. Nonadecanoyl-CoA + DG(10:0/19:0/0:0) => Coenzyme A + TG(10:0/19:0/19:0); catalyst: Diacylglycerol O-acyltransferase 1 (DGAT1)

Linked pathways:
Glycolysis via Dihydroxyacetone phosphate